Biosynthesis of unsaturated fatty acids in Bifidobacterium longum subsp. infantis (strain ATCC 15697 / DSM 20088 / JCM 1222 / NCTC 11817 / S12)
Subsystem of Path2Models BMID000000142641, a genome-scale metabolic model of Bifidobacterium longum subsp. infantis (strain ATCC 15697 / DSM 20088 / JCM 1222 / NCTC 11817 / S12). It holds 8 reactions and 9 genes.
The model assigns no subsystems; reactions are grouped by the KEGG pathway of their KEGG reaction, so a group may be only a fragment of its pathway. Arrows are two-way because the pipeline did not curate directions.

1. R07763, EC 1.1.1.100
   H(+) + 3-Oxostearoyl-[acp] + NADPH ⇌ 3-Hydroxyoctadecanoyl-[acp] + NADP(+)  (intracellular)
   Genes: BLIJ_0152 or BLIJ_2382 or BLIJ_2416 or BLIJ_2357
   KEGG R07763

2. R07764, EC 4.2.1.134
   H2O + (2E)-Octadecenoyl-[acp] ⇌ 3-Hydroxyoctadecanoyl-[acp]  (intracellular)
   Genes: BLIJ_2357
   KEGG R07764

3. R07759, EC 1.1.1.-, 1.1.1.211, 1.1.1.330
   H(+) + 3-oxooctadecanoyl-CoA(4-) + NADPH ⇌ 3-hydroxyoctadecanoyl-CoA(4-) + NADP(+)  (intracellular)
   Genes: BLIJ_0152 or BLIJ_2382 or BLIJ_2416
   KEGG R07759

4. R07762, EC 2.3.1.179, 2.3.1.199, 2.3.1.41
   CO(2) + 3-Oxostearoyl-[acp] + holo-[acyl-carrier protein] ⇌ carboxyacetyl-[acyl-carrier protein] + palmitoyl-[acyl-carrier protein]  (intracellular)
   Genes: BLIJ_2357
   KEGG R07762

5. R07765, EC 1.3.1.93
   H(+) + NADH(2-) + (2E)-Octadecenoyl-[acp] ⇌ Octadecanoyl-[acyl-carrier protein] + NAD(+)  (intracellular)
   Genes: BLIJ_2357
   KEGG R07765

6. Stearoyl-CoA hydrolase, EC 3.1.2.2, 3.1.2.20
   H2O + stearoyl-CoA(4-) ⇌ H(+) + CoA + stearate  (intracellular)
   Genes: BLIJ_0558
   KEGG R08174

7. Oleoyl-CoA hydrolase, EC 3.1.2.-, 3.1.2.2, 3.1.2.20
   H2O + oleoyl-CoA(4-) ⇌ H(+) + CoA + oleate  (intracellular)
   Genes: BLIJ_0558
   KEGG R08176

8. Palmitoyl-CoA hydrolase, EC 3.1.2.2, 3.1.2.22
   H2O + palmitoyl-CoA ⇌ H(+) + palmitate + CoA  (intracellular)
   Genes: BLIJ_0558 or BLIJ_0436 or BLIJ_0611 or BLIJ_1078 or BLIJ_1635
   KEGG R01274